One subsystem of Mergem of Model Exported from COBRA Toolbox translated to bigg (mergem v1.1.0) (felipeg210303/Bacillus_GEMs_Paper), a genome-scale metabolic model of Bacillus subtilis subsp. subtilis str. 168: 13 reactions and 17 genes.
The model file names no subsystems; reactions are grouped by the subsystem or pathway that their identifiers have in BiGG, VMH, KEGG or MetaCyc, so a group may be only a fragment of its pathway.

1. Beta-glucosidase (EC 3.2.1.21);6-phospho-beta-glucosidase (EC 3.2.1.86)|Beta-glucosidase (EC 3.2.1.21)(BSU03410);6-phospho-beta-glucosidase (EC 3.2.1.86)|Beta-glucosidase (EC 3.2.1.21)(BSU39260)
   Cellobiose|1-beta-D-Glucopyranosyl-4-D-glucopyranose|cellobiose|CELB, extracellular + H2O|Water|HO-|OH-|h2o, extracellular =>  (unknown or cytosol or extracellular)
   Genes: bglH or bglC or gmuD

2. 5'-nucleotidase (EC 3.1.3.5)|UDP-sugar hydrolase (EC 3.6.1.45), EC 3.6.1.8, 3.6.1.9
   H2O|Water|HO-|OH-|h2o + UDP-glucose|UDPglucose|UDP-D-glucose|Uridine diphosphate glucose|UDP-alpha-D-glucose|udp-d-glucose => D-Glucose 1-phosphate|alpha-D-Glucose 1-phosphate|Cori ester|D-Glucose alpha-1-phosphate|alpha-D-Glucose-1-phosphate|D-Glucose1-phosphate|alpha-D-glucose-1-phosphate|D-glucose-1-phosphate|D-glucose 1-phosphate + UMP|Uridylic acid|Uridine monophosphate|Uridine 5'-monophosphate|5'Uridylic acid|ump  (unknown or cytosol or extracellular)
   Genes: yunD

3. Alpha-glucosidase (EC 3.2.1.20)
   H2O|Water|HO-|OH-|h2o + Sucrose|Cane sugar|Saccharose|1-alpha-D-Glucopyranosyl-2-beta-D-fructofuranoside|sucrose|SUCR <=> D-Glucose|Grape sugar|alpha-D-Glucose|Dextrose|alpha-D-glucose|D-glucose|Glucose|glucose + D-Fructose|Levulose|Fruit sugar|D-arabino-Hexulose|beta-D-Fructose|beta-Fruit sugar|beta-D-arabino-Hexulose|beta-Levulose|Fructose|arabino-Hexulose|D-fructose|fructose  (unknown or cytosol or extracellular)
   Genes: yugT

4. Maltose-6'-phosphate glucosidase (EC 3.2.1.122)
   H2O|Water|HO-|OH-|h2o + Maltose 6'-phosphate|D-maltose-6-phosphate|Maltose 6-phosphate|maltose-6-phosphate|maltose 6-phosphate <=> D-Glucose|Grape sugar|alpha-D-Glucose|Dextrose|alpha-D-glucose|D-glucose|Glucose|glucose + D-Glucose 6-phosphate  (unknown or cytosol or extracellular)
   Genes: malA

5. Maltose phosphorylase (EC 2.4.1.8)
   H+|h+ + Maltose|Malt sugar|1-alpha-D-Glucopyranosyl-4-alpha-D-glucopyranose|maltose + Orthophosphate|Phosphate|Phosphoric acid|Orthophosphoric acid|phosphate|pi <=> D-Glucose|Grape sugar|alpha-D-Glucose|Dextrose|alpha-D-glucose|D-glucose|Glucose|glucose + beta-D-Glucose 1-phosphate|beta-D-glucose 1-phosphate  (unknown or cytosol or extracellular)
   Genes: mdxK

6. Maltose phosphorylase (EC 2.4.1.8)
   H+|h+ + Orthophosphate|Phosphate|Phosphoric acid|Orthophosphoric acid|phosphate|pi + alpha,alpha-Trehalose|alpha,alpha'-Trehalose|Trehalose|trehalose|TRHL <=> D-Glucose|Grape sugar|alpha-D-Glucose|Dextrose|alpha-D-glucose|D-glucose|Glucose|glucose + beta-D-Glucose 1-phosphate|beta-D-glucose 1-phosphate  (unknown or cytosol or extracellular)
   Genes: mdxK

7. beta-D-glucose1,6-phosphomutase
   beta-D-Glucose 1-phosphate|beta-D-glucose 1-phosphate <=> D-Glucose 6-phosphate  (unknown or cytosol or extracellular)
   Genes: mdxM

8. Sucrose-6-phosphate hydrolase (EC 3.2.1.26)
   H2O|Water|HO-|OH-|h2o + Sucrose 6-phosphate|Sucrose 6F-phosphate|sucrose-6-phosphate|sucrose 6-phosphate|Sucrose-6-phosphate|6-Phosphosucrose|6-O-Phosphonosucrose|beta-D-Fructofuranosyl-6-O-phosphono-alpha-D-glucopyranoside <=> D-Fructose|Levulose|Fruit sugar|D-arabino-Hexulose|beta-D-Fructose|beta-Fruit sugar|beta-D-arabino-Hexulose|beta-Levulose|Fructose|arabino-Hexulose|D-fructose|fructose + D-Glucose 6-phosphate  (unknown or cytosol or extracellular)
   Genes: sacA

9. D-xylosexylohydrolase
   H2O|Water|HO-|OH-|h2o => 1,4-beta-D-Xylan + D-Xylose|Wood sugar|D-xylose|Xylose|xylose  (unknown or cytosol or extracellular)
   Genes: xynB

10. Isomaltose6-alpha-D-glucanohydrolase
   H2O|Water|HO-|OH-|h2o + Isomaltose|Brachiose|isomaltose => 2 D-Glucose|Grape sugar|alpha-D-Glucose|Dextrose|alpha-D-glucose|D-glucose|Glucose|glucose  (unknown or cytosol or extracellular)
   Genes: ycdG or mdxL

11. 1,4-alpha-D-Glucan:1,4-alpha-D-glucan6-alpha-D-(1,4-alpha-D-glucano)-transferase
   Amylose|Amylose chain|(1,4-alpha-D-Glucosyl)n|(1,4-alpha-D-Glucosyl)n+1|1,4-alpha-D-Glucan|1,4-alpha-D-glucan|(1,4-alpha-D-glucosyl)(n+1)|(1,4-alpha-D-glucosyl)(n)|(1,4-alpha-D-Glucosyl)n-1|4-{(1,4)-alpha-D-Glucosyl}(n-1)-D-glucose <=> Dextrin  (unknown or cytosol or extracellular)
   Genes: bltD or paiA

12. 1,4-alpha-D-Glucanmaltohydrolase
   H2O|Water|HO-|OH-|h2o => Maltose|Malt sugar|1-alpha-D-Glucopyranosyl-4-alpha-D-glucopyranose|maltose + Dextrin  (unknown or cytosol or extracellular)
   Genes: alsD

13. sucrose:2,6-beta-D-fructan6-beta-D-fructosyltransferase
   Sucrose|Cane sugar|Saccharose|1-alpha-D-Glucopyranosyl-2-beta-D-fructofuranoside|sucrose|SUCR => D-Glucose|Grape sugar|alpha-D-Glucose|Dextrose|alpha-D-glucose|D-glucose|Glucose|glucose + Levan  (unknown or cytosol or extracellular)
   Genes: ytcI or acsA

Genes: bglH, bglC, gmuD, yunD, yugT, malA, xynB, mdxK, ycdG, mdxL, bltD, paiA, alsD, sacA, ytcI, acsA, mdxM

Subsystem: Starch and sucrose metabolism